Metabolic pathways - Bradyrhizobium sp. BF49 (part 7 of 9)
KEGG pathway brad01100
Organism: Bradyrhizobium sp. BF49 (Prokaryotes > Bacteria > Alphaproteobacteria > Bradyrhizobium)
Projected from a reference pathway through KEGG orthologs, so not all of it need apply to this organism.

## Further reactions
alpha-D-Ribose 1-methylphosphonate 5-phosphate <=> alpha-D-Ribose 1,2-cyclic phosphate 5-phosphate. alpha-D-Ribose 1-methylphosphonate 5-phosphate + S-Adenosyl-L-methionine + Reduced acceptor <=> alpha-D-Ribose 1,2-cyclic phosphate 5-phosphate + Methane + L-Methionine + 5'-Deoxyadenosine + Acceptor (R10204, EC 4.7.1.1). Catalysed by alpha-D-ribose 1-methylphosphonate 5-phosphate C-P lyase: BF49_3424.
alpha-D-Ribose 1,2-cyclic phosphate 5-phosphate <=> D-Ribose 1,5-bisphosphate. alpha-D-Ribose 1,2-cyclic phosphate 5-phosphate + H2O <=> D-Ribose 1,5-bisphosphate (R10205, EC 3.1.4.55). Catalysed by phosphoribosyl 1,2-cyclic phosphate phosphodiesterase: BF49_6992.
D-Ribose 1,5-bisphosphate <=> 5-Phospho-alpha-D-ribose 1-diphosphate. D-Ribose 1,5-bisphosphate + ATP <=> 5-Phospho-alpha-D-ribose 1-diphosphate + ADP (R06836, EC 2.7.4.23). Catalysed by ribose 1,5-bisphosphokinase: BF49_3420.
Pyruvate <=> (R)-Lactate. (R)-Lactate + 2 Ferricytochrome c <=> Pyruvate + 2 Ferrocytochrome c + 2 H+ (R00197, EC 1.1.2.4). Catalysed by D-lactate dehydrogenase (cytochrome): BF49_1394, BF49_5109.
Acetyl phosphate <=> Acetate. Acetyl phosphate + H2O <=> Acetate + Orthophosphate (R00317, EC 3.6.1.7). Catalysed by acylphosphatase: BF49_6365.
Pyruvate <=> L-Cysteine. L-Cysteine + H2O <=> Hydrogen sulfide + Pyruvate + Ammonia (R00782, EC 4.4.1.13). Catalysed by cysteine-S-conjugate beta-lyase: BF49_7070.
L-Cystine <=> Thiocysteine. L-Cystine + H2O <=> Pyruvate + Ammonia + Thiocysteine (R02408, EC 4.4.1.13). Catalysed by cysteine-S-conjugate beta-lyase: BF49_7070.
L-Cysteate <=> 3-Sulfopyruvate. L-Cysteate + 2-Oxoglutarate <=> 3-Sulfopyruvate + L-Glutamate (R02433, EC 2.6.1.1). Catalysed by aspartate aminotransferase: BF49_2942.
Pyruvate <=> D-Alanine. D-Alanine + 2-Oxoglutarate <=> Pyruvate + D-Glutamate (R01148, EC 2.6.1.21). Catalysed by D-alanine transaminase: BF49_3121.
D-Alanine <=> D-Alanyl-D-alanine. ATP + 2 D-Alanine <=> ADP + Orthophosphate + D-Alanyl-D-alanine (R01150, EC 6.3.2.4). Catalysed by D-alanine-D-alanine ligase: BF49_2984, BF49_5057.
Pyruvate <=> D-Alanine. D-Amino acid + Pyruvate <=> 2-Oxo acid + D-Alanine (R01344, EC 2.6.1.21). Catalysed by D-alanine transaminase: BF49_3121.
Pyruvate <=> Mercaptopyruvate. Mercaptopyruvate + Thioredoxin <=> Hydrogen sulfide + Pyruvate + Thioredoxin disulfide (R03105, EC 2.8.1.2). Catalysed by thiosulfate/3-mercaptopyruvate sulfurtransferase: BF49_2230, BF49_4955, BF49_5911.
Pyruvate <=> Acetate. Pyruvate + Ubiquinone + H2O <=> Acetate + Ubiquinol + CO2 (R03145, EC 1.2.5.1). Catalysed by pyruvate dehydrogenase (quinone): BF49_2128, BF49_2824.
3-Sulfinylpyruvate <=> 3-Sulfino-L-alanine. 3-Sulfino-L-alanine + 2-Oxoglutarate <=> 3-Sulfinylpyruvate + L-Glutamate (R02619, EC 2.6.1.1). Catalysed by aspartate aminotransferase: BF49_2942.
L-Cysteine + [Enzyme]-cysteine <=> [Enzyme]-S-sulfanylcysteine. [Enzyme]-cysteine + L-Cysteine <=> [Enzyme]-S-sulfanylcysteine + L-Alanine (R07460, EC 2.8.1.7). Catalysed by cysteine desulfurase: BF49_0721.
Mercaptopyruvate <=> L-Cysteine. L-Cysteine + 2-Oxoglutarate <=> Mercaptopyruvate + Glutamate (R00896, EC 2.6.1.1). Catalysed by aspartate aminotransferase: BF49_2942.
Phosphoenolpyruvate <=> Pyruvate. Nucleoside triphosphate + Pyruvate <=> NDP + Phosphoenolpyruvate (R02320, EC 2.7.1.40). Catalysed by pyruvate kinase: BF49_4394.
Oxaloacetate <=> L-Aspartate. L-Aspartate + H2O + Oxygen <=> Oxaloacetate + Ammonia + Hydrogen peroxide (R00357, EC 1.4.3.16). Catalysed by L-aspartate oxidase: BF49_2247.
Glyoxylate <=> Glycolate. Glycolate + NAD+ <=> Glyoxylate + NADH + H+ (R00717, EC 1.1.1.26). Catalysed by glyoxylate reductase: BF49_0069.
2-Oxoglutarate <=> Succinyl-CoA. 2-Oxoglutarate + CoA + NAD+ <=> Succinyl-CoA + CO2 + NADH + H+ (R08549, EC 1.2.1.105). Catalysed by 2-oxoglutarate dehydrogenase E1 component: BF49_0406; dihydrolipoyl dehydrogenase: BF49_0410, BF49_6764; 2-oxoglutarate dehydrogenase E2 component (dihydrolipoamide succinyltransferase): BF49_0408.
D-Glutamate <=> D-Glutamine. D-Glutamine + H2O <=> D-Glutamate + Ammonia (R01579, EC 3.5.1.2). Catalysed by glutaminase: BF49_1124, BF49_6747; phosphoribosylformylglycinamidine synthase subunit PurQ / glutaminase: BF49_5922.
(3S)-Citramalyl-CoA <=> (S)-2-Methylmalate. Succinyl-CoA + (S)-2-Methylmalate <=> Succinate + (3S)-Citramalyl-CoA (R03154, EC 2.8.3.22). Catalysed by itaconate CoA-transferase: BF49_2776, BF49_2900.
Succinate semialdehyde <=> 2,4-Dihydroxyhept-2-enedioate. Succinate semialdehyde + Pyruvate <=> 2,4-Dihydroxyhept-2-enedioate (R01647, EC 4.1.2.52). Catalysed by 4-hydroxy-2-oxoheptanedioate aldolase: BF49_1719, BF49_5943.
2-Hydroxy-6-oxoocta-2,4,7-trienoate <=> 3-Vinylcatechol. 3-Vinylcatechol + Oxygen <=> 2-Hydroxy-6-oxoocta-2,4,7-trienoate (R05404, EC 1.13.11.2). Catalysed by catechol 2,3-dioxygenase: BF49_2811, BF49_7169.
2-Methylpropanoyl-CoA <=> 2-Methylprop-2-enoyl-CoA. 2-Methylpropanoyl-CoA + Acceptor <=> 2-Methylprop-2-enoyl-CoA + Reduced acceptor (R02661, EC 1.3.8.7). Catalysed by acyl-CoA dehydrogenase: BF49_0641, BF49_1188, BF49_1704, BF49_1746, BF49_1753, BF49_2775, BF49_2807, BF49_3530, BF49_4866, BF49_6176, BF49_6181, BF49_7206, BF49_7231.
2-Methylprop-2-enoyl-CoA <=> (S)-3-Hydroxyisobutyryl-CoA. 2-Methylprop-2-enoyl-CoA + H2O <=> (S)-3-Hydroxyisobutyryl-CoA (R04224, EC 4.2.1.17). Catalysed by enoyl-CoA hydratase: BF49_1656; 3-hydroxyacyl-CoA dehydrogenase / enoyl-CoA hydratase / 3-hydroxybutyryl-CoA epimerase: BF49_2373, BF49_3997.
(S)-3-Hydroxyisobutyrate <=> (S)-Methylmalonate semialdehyde. (S)-3-Hydroxyisobutyrate + NAD+ <=> (S)-Methylmalonate semialdehyde + NADH + H+ (R05066, EC 1.1.1.31). Catalysed by 3-hydroxyisobutyrate dehydrogenase: BF49_1095.
(S)-Methylmalonate semialdehyde <=> Propanoyl-CoA. (S)-Methylmalonate semialdehyde + CoA + NAD+ <=> Propanoyl-CoA + CO2 + NADH + H+ (R00935, EC 1.2.1.27). Catalysed by malonate-semialdehyde dehydrogenase (acetylating) / methylmalonate-semialdehyde dehydrogenase: BF49_1098.
(S)-Methylmalonate semialdehyde <=> Methylmalonate. (S)-Methylmalonate semialdehyde + NAD+ + H2O <=> Methylmalonate + NADH + H+ (R03869, EC 1.2.1.3). Catalysed by aldehyde dehydrogenase (NAD+): BF49_1272, BF49_1867, BF49_3132.
(S)-Methylmalonate semialdehyde <=> L-3-Aminoisobutanoate. L-Alanine + (S)-Methylmalonate semialdehyde <=> Pyruvate + L-3-Aminoisobutanoate (R04187, EC 2.6.1.18). Catalysed by beta-alanine--pyruvate transaminase: BF49_2707.
Phosphatidylcholine <=> Phosphatidate. Phosphatidylcholine + H2O <=> Phosphatidate + Choline (R01310, EC 3.1.4.4). Catalysed by phospholipase D1/2: BF49_6978.
D-Phenylalanine <=> Phenylpyruvate. D-Phenylalanine + H2O + Quinone <=> Phenylpyruvate + Ammonia + Hydroquinone (R01374, EC 1.4.5.1). Catalysed by D-amino-acid dehydrogenase: BF49_2706, BF49_4845.
Phenylpyruvate <=> 2-Hydroxyphenylacetate. Phenylpyruvate + Oxygen <=> 2-Hydroxyphenylacetate + CO2 (R01372, EC 1.13.11.27). Catalysed by 4-hydroxyphenylpyruvate dioxygenase: BF49_0507.
D-Phenylalanine <=> Phenylpyruvate. D-Phenylalanine + 2-Oxoglutarate <=> Phenylpyruvate + D-Glutamate (R01582, EC 2.6.1.21). Catalysed by D-alanine transaminase: BF49_3121.
2-Phenylacetamide <=> Phenylacetic acid. 2-Phenylacetamide + H2O <=> Phenylacetic acid + Ammonia (R02540, EC 3.5.1.4). Catalysed by amidase: BF49_0537, BF49_0581, BF49_1341, BF49_1778, BF49_2820, BF49_4919, BF49_7215.
Benzene-1,2,4-triol <=> 2-Maleylacetate. Benzene-1,2,4-triol + Oxygen <=> 2-Maleylacetate (R03891, EC 1.13.11.37). Catalysed by hydroxyquinol 1,2-dioxygenase: BF49_1393, BF49_1887.
Benzene-1,2,4-triol <=> 3-Hydroxy-cis,cis-muconate. Benzene-1,2,4-triol + Oxygen <=> 3-Hydroxy-cis,cis-muconate (R04061, EC 1.13.11.37). Catalysed by hydroxyquinol 1,2-dioxygenase: BF49_1393, BF49_1887.
2,5-Dihydroxybenzoate <=> Maleylpyruvate. 2,5-Dihydroxybenzoate + Oxygen <=> Maleylpyruvate (R02656, EC 1.13.11.4). Catalysed by gentisate 1,2-dioxygenase: BF49_3520.
3-Fumarylpyruvate <=> Fumarate + Pyruvate. 3-Fumarylpyruvate + H2O <=> Fumarate + Pyruvate (R01085, EC 3.7.1.20). Catalysed by fumarylpyruvate hydrolase: BF49_4863, BF49_5712.
L-Phenylalanine <=> 2-Phenylacetamide. L-Phenylalanine + Oxygen <=> 2-Phenylacetamide + CO2 (R00698, EC 1.11.1.21). Catalysed by catalase-peroxidase: BF49_0060.
L-Phenylalanine <=> Phenethylamine. L-Phenylalanine <=> Phenethylamine + CO2 (R00699, EC 4.1.1.28). Catalysed by aromatic-L-amino-acid/L-tryptophan decarboxylase: BF49_5786, BF49_5796.
Mandelonitrile <=> Prunasin. Prunasin + H2O <=> Mandelonitrile + D-Glucose (R02558, EC 3.2.1.21). Catalysed by beta-glucosidase: BF49_5413, BF49_5414.
Prunasin <=> Amygdalin. Prunasin + D-Glucose <=> Amygdalin + H2O (R02985, EC 3.2.1.21). Catalysed by beta-glucosidase: BF49_5413, BF49_5414.
Quercetin <=> Isoquercitrin. Isoquercitrin + H2O <=> Quercetin + beta-D-Glucose (R13065, EC 3.2.1.21). Catalysed by beta-glucosidase: BF49_5413, BF49_5414.
Ferulate <=> Feruloyl-CoA. Ferulate + CoA + ATP <=> Feruloyl-CoA + Products of ATP breakdown (R05744, EC 6.2.1.34). Catalysed by trans-feruloyl-CoA synthase: BF49_3225, BF49_4144.
4-Coumaryl alcohol <=> p-Hydroxyphenyl lignin (R04007, EC 1.11.1.21). Catalysed by catalase-peroxidase: BF49_0060.
Coniferyl alcohol <=> Guaiacyl lignin (R02596, EC 1.11.1.21). Catalysed by catalase-peroxidase: BF49_0060.
Sinapyl alcohol <=> Syringyl lignin (R03919, EC 1.11.1.21). Catalysed by catalase-peroxidase: BF49_0060.
Itaconate <=> Itaconyl-CoA. ATP + Itaconate + CoA <=> ADP + Orthophosphate + Itaconyl-CoA (R02404, EC 6.2.1.5). Catalysed by succinyl-CoA synthetase alpha subunit: BF49_0405; succinyl-CoA synthetase beta subunit: BF49_0403.
Itaconate <=> Itaconyl-CoA. Succinyl-CoA + Itaconate <=> Succinate + Itaconyl-CoA (R02407, EC 2.8.3.-). Catalysed by itaconate CoA-transferase: BF49_2776, BF49_2900.
D-Ribulose 5-phosphate <=> D-Ribulose. ATP + D-Ribulose <=> ADP + D-Ribulose 5-phosphate (R01526, EC 2.7.1.47). Catalysed by D-ribulokinase: BF49_1460.
D-Ribulose <=> Ribitol. Ribitol + NAD+ <=> D-Ribulose + NADH + H+ (R01895, EC 1.1.1.56). Catalysed by ribitol 2-dehydrogenase: BF49_4986.
GTP <=> GMP. GTP + H2O <=> GMP + Diphosphate (R00426, EC 3.6.1.9). Catalysed by nucleoside triphosphate diphosphatase: BF49_7015.
GTP <=> Guanosine 3'-diphosphate 5'-triphosphate. ATP + GTP <=> AMP + Guanosine 3'-diphosphate 5'-triphosphate (R00429, EC 2.7.6.5). Catalysed by GTP diphosphokinase / guanosine-3',5'-bis(diphosphate) 3'-diphosphatase: BF49_6511.
Guanosine 3'-diphosphate 5'-triphosphate <=> Guanosine 3',5'-bis(diphosphate). Guanosine 3'-diphosphate 5'-triphosphate + H2O <=> Guanosine 3',5'-bis(diphosphate) + Orthophosphate (R03409, EC 3.6.1.11, 3.6.1.40). Catalysed by exopolyphosphatase / guanosine-5'-triphosphate,3'-diphosphate pyrophosphatase: BF49_0941, BF49_1084.
Guanosine 3',5'-bis(diphosphate) <=> GDP. Guanosine 3',5'-bis(diphosphate) + H2O <=> GDP + Diphosphate (R00336, EC 3.1.7.2). Catalysed by GTP diphosphokinase / guanosine-3',5'-bis(diphosphate) 3'-diphosphatase: BF49_6511; guanosine-3',5'-bis(diphosphate) 3'-pyrophosphohydrolase: BF49_4234.
GDP <=> GTP. GTP + Pyruvate <=> GDP + Phosphoenolpyruvate (R00430, EC 2.7.1.40). Catalysed by pyruvate kinase: BF49_4394.
GTP <=> 3',5'-Cyclic GMP. GTP <=> 3',5'-Cyclic GMP + Diphosphate (R00434, EC 4.6.1.1). Catalysed by adenylate cyclase: BF49_1270, BF49_2092, BF49_2607, BF49_2663, BF49_2665, BF49_2788, BF49_3089, BF49_3153, BF49_4073, BF49_6000, BF49_6532.
Guanine <=> GMP. GMP + Diphosphate <=> Guanine + 5-Phospho-alpha-D-ribose 1-diphosphate (R01229, EC 2.4.2.22). Catalysed by xanthine phosphoribosyltransferase: BF49_6041.
Xanthine <=> Xanthosine 5'-phosphate. Xanthosine 5'-phosphate + Diphosphate <=> Xanthine + 5-Phospho-alpha-D-ribose 1-diphosphate (R02142, EC 2.4.2.22). Catalysed by xanthine phosphoribosyltransferase: BF49_6041.
Xanthosine 5'-phosphate <=> Xanthosine. Xanthosine 5'-phosphate + H2O <=> Xanthosine + Orthophosphate (R02719, EC 3.1.3.5). Catalysed by 5'-nucleotidase: BF49_2072; 5'/3'-nucleotidase: BF49_6795.
dGTP <=> dGMP. dGTP + H2O <=> dGMP + Diphosphate (R01855, EC 3.6.1.-). Catalysed by XTP/dITP diphosphohydrolase: BF49_0169.
dGTP <=> Deoxyguanosine. dGTP + H2O <=> Deoxyguanosine + Triphosphate (R01856, EC 3.1.5.1). Catalysed by dGTPase: BF49_0775, BF49_6784.
Deoxyguanosine <=> dGMP. dGMP + H2O <=> Deoxyguanosine + Orthophosphate (R01968, EC 3.1.3.5, 3.1.3.89). Catalysed by 5'-nucleotidase: BF49_2072; 5'/3'-nucleotidase: BF49_6795; 5'-nucleotidase: BF49_2234.
Dihydrofolate <=> Folate. Dihydrofolate + NAD+ <=> Folate + NADH + H+ (R02235, EC 1.5.1.3). Catalysed by dihydrofolate reductase: BF49_5163.
Folate <=> Tetrahydrofolate. Tetrahydrofolate + 2 NAD+ <=> Folate + 2 NADH + 2 H+ (R00937, EC 1.5.1.3). Catalysed by dihydrofolate reductase: BF49_5163.
Tetrahydrofolate <=> 10-Formyltetrahydrofolate. 10-Formyltetrahydrofolate + H2O <=> Formate + Tetrahydrofolate (R00944, EC 3.5.1.10). Catalysed by formyltetrahydrofolate deformylase: BF49_5691.
Folinic acid <=> 5,10-Methenyltetrahydrofolate. ATP + Folinic acid + H+ <=> ADP + Orthophosphate + 5,10-Methenyltetrahydrofolate (R02301, EC 6.3.3.2). Catalysed by 5-formyltetrahydrofolate cyclo-ligase: BF49_4305.
Tetrahydrofolate <=> 10-Formyltetrahydrofolate. L-Methionyl-tRNA + 10-Formyltetrahydrofolate <=> Tetrahydrofolate + N-Formylmethionyl-tRNA (R03940, EC 2.1.2.9). Catalysed by methionyl-tRNA formyltransferase: BF49_3485, BF49_6852.
Tetrahydrofolate <=> 5,10-Methenyltetrahydrofolate. 5'-Phosphoribosylglycinamide + 5,10-Methenyltetrahydrofolate + H2O <=> 5'-Phosphoribosyl-N-formylglycinamide + Tetrahydrofolate (R04326, EC 2.1.2.2). Catalysed by phosphoribosylglycinamide formyltransferase 1: BF49_0936.
Folate <=> Tetrahydrofolate. Tetrahydrofolate + 2 NADP+ <=> Folate + 2 NADPH + 2 H+ (R00940, EC 1.5.1.3). Catalysed by dihydrofolate reductase: BF49_5163.
Dihydrofolate <=> Folate. Dihydrofolate + NADP+ <=> Folate + NADPH + H+ (R02236, EC 1.5.1.3). Catalysed by dihydrofolate reductase: BF49_5163.
L-Methionine <=> Methanethiol. O-Acetyl-L-homoserine + Methanethiol <=> L-Methionine + Acetate (R00651, EC 2.5.1.49). Catalysed by O-acetylhomoserine (thiol)-lyase: BF49_0538, BF49_3417, BF49_6596.
Thiosulfate <=> Sulfite. Thiosulfate + Cyanide ion <=> Sulfite + Thiocyanate (R01931, EC 2.8.1.1). Catalysed by thiosulfate/3-mercaptopyruvate sulfurtransferase: BF49_2230, BF49_4955, BF49_5911.
Sulfite <=> Sulfate. Sulfite + H2O + 2 Ferricytochrome c <=> Sulfate + 2 Ferrocytochrome c + 2 H+ (R00528, EC 1.8.2.1). Catalysed by sulfite dehydrogenase (cytochrome) subunit B: BF49_2790; sulfite dehydrogenase (cytochrome) subunit A: BF49_2789.
AMP <=> Adenine. AMP + H2O <=> Adenine + D-Ribose 5-phosphate (R00182, EC 3.2.2.4). Catalysed by AMP nucleosidase: BF49_4086.
Adenosine <=> Adenine. Adenosine + Orthophosphate <=> Adenine + alpha-D-Ribose 1-phosphate (R01561, EC 2.4.2.1). Catalysed by purine-nucleoside/S-methyl-5'-thioadenosine phosphorylase / adenosine deaminase: BF49_2980.
AMP <=> Adenine. AMP + Diphosphate <=> Adenine + 5-Phospho-alpha-D-ribose 1-diphosphate (R00190, EC 2.4.2.7). Catalysed by adenine phosphoribosyltransferase: BF49_2302.
ATP <=> AMP. ATP + H2O <=> AMP + Diphosphate (R00087, EC 3.6.1.9). Catalysed by nucleoside triphosphate diphosphatase: BF49_7015.
ATP <=> 3',5'-Cyclic AMP. ATP <=> 3',5'-Cyclic AMP + Diphosphate (R00089, EC 4.6.1.1). Catalysed by adenylate cyclase: BF49_1270, BF49_2092, BF49_2607, BF49_2663, BF49_2665, BF49_2788, BF49_3089, BF49_3153, BF49_4073, BF49_6000, BF49_6532.
3',5'-Cyclic AMP <=> AMP. 3',5'-Cyclic AMP + H2O <=> AMP (R00191, EC 3.1.4.53). Catalysed by 3',5'-cyclic-AMP phosphodiesterase: BF49_0922.
dATP <=> dADP. dATP + Pyruvate <=> dADP + Phosphoenolpyruvate (R01138, EC 2.7.1.40). Catalysed by pyruvate kinase: BF49_4394.
dADP <=> dAMP. ATP + dAMP <=> ADP + dADP (R01547, EC 2.7.4.3). Catalysed by adenylate kinase: BF49_6252.
dAMP <=> Deoxyadenosine. dAMP + H2O <=> Deoxyadenosine + Orthophosphate (R02088, EC 3.1.3.5, 3.1.3.89). Catalysed by 5'-nucleotidase: BF49_2072; 5'/3'-nucleotidase: BF49_6795; 5'-nucleotidase: BF49_2234.
Methanesulfonic acid <=> Sulfite. Methanesulfonic acid + Reduced FMN + Oxygen <=> FMN + Sulfite + H2O + Formaldehyde (R10206, EC 1.14.14.34, 1.14.14.5). Catalysed by alkanesulfonate monooxygenase: BF49_2689.
Methanethiol <=> Dimethyl sulfide. S-Adenosyl-L-methionine + Methanethiol <=> S-Adenosyl-L-homocysteine + Dimethyl sulfide (R11546, EC 2.1.1.334). Catalysed by methanethiol S-methyltransferase: BF49_4049, BF49_5906.
L-Methionine <=> Methanethiol. L-Methionine + H2O <=> Methanethiol + Ammonia + 2-Oxobutanoate (R00654, EC 4.4.1.11). Catalysed by methionine-gamma-lyase: BF49_5736.
Cob(II)yrinate a,c diamide <=> Cob(I)yrinate a,c diamide. 2 Cob(II)yrinate a,c diamide + Reduced FMN <=> 2 Cob(I)yrinate a,c diamide + FMN + 2 H+ (R05218, EC 1.16.8.-). Catalysed by cob(II)yrinic acid a,c-diamide reductase: BF49_2828.
Cob(I)yrinate a,c diamide <=> Adenosyl cobyrinate a,c diamide. Cob(I)yrinate a,c diamide + ATP <=> Adenosyl cobyrinate a,c diamide + Triphosphate (R05220, EC 2.5.1.17). Catalysed by cob(I)alamin adenosyltransferase: BF49_3287; cob(I)alamin adenosyltransferase: BF49_1438.
1-(5'-Phosphoribosyl)-5-amino-4-imidazolecarboxamide <=> 5-Amino-4-imidazolecarboxyamide. 1-(5'-Phosphoribosyl)-5-amino-4-imidazolecarboxamide + Diphosphate <=> 5-Amino-4-imidazolecarboxyamide + 5-Phospho-alpha-D-ribose 1-diphosphate (R04378, EC 2.4.2.7). Catalysed by adenine phosphoribosyltransferase: BF49_2302.
Hypoxanthine <=> Adenine. Adenine + H2O <=> Hypoxanthine + Ammonia (R01244, EC 3.5.4.2). Catalysed by adenine deaminase: BF49_1516.
Dimethylallyl diphosphate <=> tRNA containing 6-isopentenyladenosine. Dimethylallyl diphosphate + tRNA adenine <=> Diphosphate + tRNA containing 6-isopentenyladenosine (R01122, EC 2.5.1.75). Catalysed by tRNA dimethylallyltransferase: BF49_5170.
alpha-D-Glucose <=> D-Fructose (R00878, EC 5.3.1.5). Catalysed by xylose isomerase: BF49_3898.
D-Fructose <=> D-Fructose 6-phosphate. ATP + D-Fructose <=> ADP + D-Fructose 6-phosphate (R00760, EC 2.7.1.4). Catalysed by fructokinase: BF49_1459.
D-Fructose 1-phosphate <=> Glycerone phosphate. D-Fructose 1-phosphate <=> Glycerone phosphate + D-Glyceraldehyde (R02568, EC 4.1.2.13). Catalysed by fructose-bisphosphate aldolase, class I: BF49_4298; fructose-bisphosphate aldolase, class II: BF49_2161, BF49_4299.
D-Mannose <=> D-Mannose 6-phosphate. Protein N(pi)-phospho-L-histidine + D-Mannose <=> Protein histidine + D-Mannose 6-phosphate (R02630, EC 2.7.1.191). Catalysed by mannose PTS system EIIA component: BF49_3952.
alpha-D-Glucose <=> beta-D-Glucose (R01602, EC 5.1.3.3). Catalysed by aldose 1-epimerase: BF49_1479.
beta-D-Glucose <=> beta-D-Glucose 6-phosphate. ATP + beta-D-Glucose <=> ADP + beta-D-Glucose 6-phosphate (R01600, EC 2.7.1.2). Catalysed by glucokinase: BF49_6945.
CTP <=> CMP. CTP + H2O <=> CMP + Diphosphate (R00515, EC 3.6.1.9, 3.6.1.-). Catalysed by nucleoside triphosphate diphosphatase: BF49_7015; nucleoside triphosphate pyrophosphatase: BF49_0205, BF49_3391.
CMP <=> Cytidine. CMP + H2O <=> Cytidine + Orthophosphate (R00511, EC 3.1.3.5). Catalysed by 5'-nucleotidase: BF49_2072; 5'/3'-nucleotidase: BF49_6795.
Uracil <=> Cytosine. Cytosine + H2O <=> Uracil + Ammonia (R00974, EC 3.5.4.1). Catalysed by cytosine/creatinine deaminase: BF49_1194; cytosine/creatinine deaminase: BF49_6761.
CDP <=> CMP. ATP + CMP <=> ADP + CDP (R00512, EC 2.7.4.25). Catalysed by CMP/dCMP kinase: BF49_0101.
dUDP <=> dUMP. ATP + dUMP <=> ADP + dUDP (R02098, EC 2.7.4.9). Catalysed by dTMP kinase: BF49_6988.
L-Lysine <=> (3S)-3,6-Diaminohexanoate (R00461, EC 5.4.3.2). Catalysed by lysine 2,3-aminomutase: BF49_0658.
D-Lysine <=> 6-Amino-2-oxohexanoate. D-Lysine + 2-Oxo acid <=> 6-Amino-2-oxohexanoate + D-Amino acid (R02851, EC 2.6.1.21). Catalysed by D-alanine transaminase: BF49_3121.
L-Serine <=> 5,10-Methylenetetrahydromethanopterin. L-Serine + 5,6,7,8-Tetrahydromethanopterin <=> 5,10-Methylenetetrahydromethanopterin + Glycine + H2O (R09099, EC 2.1.2.1). Catalysed by glycine hydroxymethyltransferase: BF49_6544.
D-Glycerate <=> 2-Hydroxy-3-oxopropanoate. D-Glycerate + NAD+ <=> 2-Hydroxy-3-oxopropanoate + NADH + H+ (R01745, EC 1.1.1.60). Catalysed by 2-hydroxy-3-oxopropionate reductase: BF49_1513.
D-Glycerate <=> 2-Hydroxy-3-oxopropanoate. D-Glycerate + NADP+ <=> 2-Hydroxy-3-oxopropanoate + NADPH + H+ (R01747, EC 1.1.1.60). Catalysed by 2-hydroxy-3-oxopropionate reductase: BF49_1513.
N-Acetyl-D-glucosamine <=> N-Acetyl-alpha-D-glucosamine 1-phosphate. N-Acetyl-D-glucosamine + ATP <=> N-Acetyl-alpha-D-glucosamine 1-phosphate + ADP (R08968, EC 2.7.1.162, 2.7.1.-). Catalysed by N-acetylmuramate 1-kinase: BF49_0083.
Chitobiose <=> N-Acetyl-D-glucosamine. Chitobiose + H2O <=> 2 N-Acetyl-D-glucosamine (R00022, EC 3.2.1.52). Catalysed by beta-N-acetylhexosaminidase: BF49_3144, BF49_6787.
Uroporphyrinogen I <=> Coproporphyrinogen I. Uroporphyrinogen I <=> Coproporphyrinogen I + 4 CO2 (R04972, EC 4.1.1.37). Catalysed by uroporphyrinogen decarboxylase: BF49_2403.
Heme <=> Heme O. Heme + H2O + trans,trans-Farnesyl diphosphate <=> Heme O + Diphosphate (R07411, EC 2.5.1.141). Catalysed by heme o synthase: BF49_4009.
Heme O <=> Heme A. Heme O + H2O + 2 Acceptor <=> Heme A + 2 Reduced acceptor (R07412, EC 1.17.99.9). Catalysed by heme a synthase: BF49_6594.
Hydroxyproline <=> L-1-Pyrroline-3-hydroxy-5-carboxylate. Hydroxyproline + NAD+ <=> L-1-Pyrroline-3-hydroxy-5-carboxylate + NADH + H+ (R03291, EC 1.5.1.2). Catalysed by pyrroline-5-carboxylate reductase: BF49_2988.
Hydroxyproline <=> L-1-Pyrroline-3-hydroxy-5-carboxylate. Hydroxyproline + NADP+ <=> L-1-Pyrroline-3-hydroxy-5-carboxylate + NADPH + H+ (R03293, EC 1.5.1.2). Catalysed by pyrroline-5-carboxylate reductase: BF49_2988.
alpha-D-Ribose 1-phosphate <=> D-Ribose 5-phosphate (R01057, EC 5.4.2.2, 5.4.2.7). Catalysed by phosphoglucomutase: BF49_2415; phosphopentomutase: BF49_5297; phosphomannomutase / phosphoglucomutase: BF49_3501.
UMP <=> UTP. UTP + H2O <=> UMP + Diphosphate (R00662, EC 3.6.1.9, 3.6.1.-). Catalysed by nucleoside triphosphate diphosphatase: BF49_7015; nucleoside triphosphate pyrophosphatase: BF49_0205, BF49_3391.
UMP <=> Uridine. UMP + H2O <=> Uridine + Orthophosphate (R00963, EC 3.1.3.5). Catalysed by 5'-nucleotidase: BF49_2072; 5'/3'-nucleotidase: BF49_6795.
UMP <=> Uracil. UMP + Diphosphate <=> Uracil + 5-Phospho-alpha-D-ribose 1-diphosphate (R00966, EC 2.4.2.9). Catalysed by uracil phosphoribosyltransferase: BF49_2768, BF49_4868.
Thiamin diphosphate <=> Thiamin triphosphate. Thiamin diphosphate + ADP <=> Thiamin triphosphate + AMP (R11319, EC 2.7.4.3). Catalysed by adenylate kinase: BF49_6252.
Inositol 1-phosphate <=> myo-Inositol. Inositol 1-phosphate + H2O <=> myo-Inositol + Orthophosphate (R01185, EC 3.1.3.25). Catalysed by myo-inositol-1(or 4)-monophosphatase: BF49_3048, BF49_4295.
myo-Inositol <=> 2,4,6/3,5-Pentahydroxycyclohexanone. myo-Inositol + NAD+ <=> 2,4,6/3,5-Pentahydroxycyclohexanone + NADH + H+ (R01183, EC 1.1.1.18). Catalysed by myo-inositol 2-dehydrogenase / D-chiro-inositol 1-dehydrogenase: BF49_1336.
2,4,6/3,5-Pentahydroxycyclohexanone <=> 3D-3,5/4-Trihydroxycyclohexane-1,2-dione. 2,4,6/3,5-Pentahydroxycyclohexanone <=> 3D-3,5/4-Trihydroxycyclohexane-1,2-dione + H2O (R02782, EC 4.2.1.44). Catalysed by inosose dehydratase: BF49_1333.
3D-3,5/4-Trihydroxycyclohexane-1,2-dione <=> 5-Deoxy-D-glucuronate. 3D-3,5/4-Trihydroxycyclohexane-1,2-dione + H2O <=> 5-Deoxy-D-glucuronate (R08603, EC 3.7.1.22). Catalysed by 3D-(3,5/4)-trihydroxycyclohexane-1,2-dione acylhydrolase (decyclizing): BF49_1334.
Menaquinone <=> Menaquinol. Menaquinone + H+ + NADH <=> Menaquinol + NAD+ (R02964, EC 1.6.5.2). Catalysed by NAD(P)H dehydrogenase (quinone): BF49_3096, BF49_6468.
4-Hydroxybenzoate <=> 3,4-Dihydroxybenzoate. 4-Hydroxybenzoate + Oxygen + NADPH + H+ <=> 3,4-Dihydroxybenzoate + NADP+ + H2O (R01298, EC 1.14.13.2). Catalysed by p-hydroxybenzoate 3-monooxygenase: BF49_2608, BF49_4153.
2-Polyprenyl-6-methoxyphenol <=> 2-Polyprenyl-6-methoxy-1,4-benzoquinone. 2-Polyprenyl-6-methoxyphenol + Oxygen <=> 2-Polyprenyl-6-methoxy-1,4-benzoquinone + H2O (R08773, EC 1.14.13.-). Catalysed by 2-octaprenyl-6-methoxyphenol hydroxylase: BF49_0243, BF49_6911.
2-Polyprenyl-6-methoxy-1,4-benzoquinone <=> 2-Polyprenyl-3-methyl-6-methoxy-1,4-benzoquinone. 2-Polyprenyl-6-methoxy-1,4-benzoquinone + S-Adenosyl-L-methionine <=> 2-Polyprenyl-3-methyl-6-methoxy-1,4-benzoquinone + S-Adenosyl-L-homocysteine (R08774). Catalysed by demethylmenaquinone methyltransferase / 2-methoxy-6-polyprenyl-1,4-benzoquinol methylase: BF49_0078.
Links Ubiquinol and Ubiquinone. 2 Ubiquinol + Oxygen + 4 H+ <=> 2 Ubiquinone + 2 H2O + 4 H+ (R11325, EC 7.1.1.7). Catalysed by cytochrome bd ubiquinol oxidase subunit I: BF49_7160; cytochrome bd ubiquinol oxidase subunit II: BF49_7161.
Links Ubiquinol and Ubiquinone. 2 Ubiquinol + Oxygen + 8 H+ <=> 2 Ubiquinone + 2 H2O + 8 H+ (R11335, EC 7.1.1.3). Catalysed by cytochrome o ubiquinol oxidase subunit II: BF49_0629, BF49_1973; cytochrome o ubiquinol oxidase subunit I: BF49_0628, BF49_1972.
meso-2,6-Diaminoheptanedioate <=> UDP-N-acetylmuramoyl-L-alanyl-gamma-D-glutamyl-meso-2,6-diaminopimelate. ATP + UDP-N-acetylmuramoyl-L-alanyl-D-glutamate + meso-2,6-Diaminoheptanedioate <=> ADP + Orthophosphate + UDP-N-acetylmuramoyl-L-alanyl-gamma-D-glutamyl-meso-2,6-diaminopimelate (R02788, EC 6.3.2.13). Catalysed by UDP-N-acetylmuramoyl-L-alanyl-D-glutamate--2,6-diaminopimelate ligase: BF49_5048.
UDP-N-acetylmuramoyl-L-alanyl-gamma-D-glutamyl-meso-2,6-diaminopimelate <=> UDP-N-acetylmuramoyl-L-alanyl-D-glutamyl-6-carboxy-L-lysyl-D-alanyl-D-alanine. ATP + UDP-N-acetylmuramoyl-L-alanyl-gamma-D-glutamyl-meso-2,6-diaminopimelate + D-Alanyl-D-alanine <=> ADP + Orthophosphate + UDP-N-acetylmuramoyl-L-alanyl-D-glutamyl-6-carboxy-L-lysyl-D-alanyl-D-alanine (R04617, EC 6.3.2.10). Catalysed by UDP-N-acetylmuramoyl-tripeptide--D-alanyl-D-alanine ligase: BF49_5049.
UDP-N-acetylmuramoyl-L-alanyl-D-glutamyl-6-carboxy-L-lysyl-D-alanyl-D-alanine <=> Undecaprenyl-diphospho-N-acetylmuramoyl-L-alanyl-D-glutamyl-meso-2,6-diaminopimeloyl-D-alanyl-D-alanine. UDP-N-acetylmuramoyl-L-alanyl-D-glutamyl-6-carboxy-L-lysyl-D-alanyl-D-alanine + di-trans,poly-cis-Undecaprenyl phosphate <=> UMP + Undecaprenyl-diphospho-N-acetylmuramoyl-L-alanyl-D-glutamyl-meso-2,6-diaminopimeloyl-D-alanyl-D-alanine (R05630, EC 2.7.8.13). Catalysed by phospho-N-acetylmuramoyl-pentapeptide-transferase: BF49_5050.
Undecaprenyl-diphospho-N-acetylmuramoyl-L-alanyl-D-glutamyl-meso-2,6-diaminopimeloyl-D-alanyl-D-alanine <=> Undecaprenyl-diphospho-N-acetylmuramoyl-(N-acetylglucosamine)-L-alanyl-D-glutamyl-meso-2,6-diaminopimeloyl-D-alanyl-D-alanine. Undecaprenyl-diphospho-N-acetylmuramoyl-L-alanyl-D-glutamyl-meso-2,6-diaminopimeloyl-D-alanyl-D-alanine + UDP-N-acetyl-alpha-D-glucosamine <=> Undecaprenyl-diphospho-N-acetylmuramoyl-(N-acetylglucosamine)-L-alanyl-D-glutamyl-meso-2,6-diaminopimeloyl-D-alanyl-D-alanine + UDP (R05032, EC 2.4.1.227). Catalysed by UDP-N-acetylglucosamine--N-acetylmuramyl-(pentapeptide) pyrophosphoryl-undecaprenol N-acetylglucosamine transferase: BF49_5054.
UDP-glucose <=> D-Glucose 1-phosphate. UDP-glucose + H2O <=> UMP + D-Glucose 1-phosphate (R00287, EC 3.6.1.9). Catalysed by nucleoside triphosphate diphosphatase: BF49_7015.
Sucrose <=> D-Glucose + D-Fructose. Sucrose + H2O <=> D-Fructose + D-Glucose (R00801, EC 3.2.1.20). Catalysed by alpha-glucosidase: BF49_6375, BF49_7285.
UDP-glucose <=> alpha,alpha'-Trehalose 6-phosphate. UDP-glucose + alpha-D-Glucose 6-phosphate <=> UDP + alpha,alpha'-Trehalose 6-phosphate (R02737, EC 2.4.1.15). Catalysed by trehalose 6-phosphate synthase: BF49_0518, BF49_2031.
alpha,alpha'-Trehalose 6-phosphate <=> alpha,alpha-Trehalose. alpha,alpha'-Trehalose 6-phosphate + H2O <=> alpha,alpha-Trehalose + Orthophosphate (R02778, EC 3.1.3.12). Catalysed by trehalose 6-phosphate phosphatase: BF49_0517.
Cellobiose <=> D-Glucose. Cellobiose + H2O <=> 2 D-Glucose (R00306, EC 3.2.1.21). Catalysed by beta-glucosidase: BF49_5413, BF49_5414.
Cellulose <=> Cellodextrin. Cellulose + H2O <=> Cellulose + Cellodextrin (R11307, EC 3.2.1.4). Catalysed by endoglucanase: BF49_0114, BF49_3464.
Cellodextrin <=> Cellobiose. Cellodextrin + (n-2) H2O <=> (n-2) D-Glucose + Cellobiose (R02887, EC 3.2.1.21). Catalysed by beta-glucosidase: BF49_5413, BF49_5414.
Cellodextrin <=> Cellobiose (R11308, EC 3.2.1.4). Catalysed by endoglucanase: BF49_0114, BF49_3464.
beta-D-Glucoside <=> D-Glucose. beta-D-Glucoside + H2O <=> D-Glucose + ROH (R03527, EC 3.2.1.21). Catalysed by beta-glucosidase: BF49_5413, BF49_5414.
D-Glucuronolactone <=> D-Glucarate. D-Glucuronolactone + NAD+ + 2 H2O <=> D-Glucarate + NADH + H+ (R02957, EC 1.2.1.3). Catalysed by aldehyde dehydrogenase (NAD+): BF49_1272, BF49_1867, BF49_3132.
D-Glucarate <=> 5-Dehydro-4-deoxy-D-glucarate. D-Glucarate <=> 5-Dehydro-4-deoxy-D-glucarate + H2O (R02752, EC 4.2.1.40). Catalysed by glucarate dehydratase: BF49_5763.
5-Dehydro-4-deoxy-D-glucarate <=> 2,5-Dioxopentanoate. 5-Dehydro-4-deoxy-D-glucarate <=> 2,5-Dioxopentanoate + H2O + CO2 (R02279, EC 4.2.1.41). Catalysed by 5-dehydro-4-deoxyglucarate dehydratase: BF49_5764.
2,5-Dioxopentanoate <=> 2-Oxoglutarate. 2,5-Dioxopentanoate + NAD+ + H2O <=> 2-Oxoglutarate + NADH + H+ (R11768, EC 1.2.1.-). Catalysed by alpha-ketoglutaric semialdehyde dehydrogenase: BF49_5762.
D-Glucarate <=> 2-Dehydro-3-deoxy-D-glucarate. D-Glucarate <=> 2-Dehydro-3-deoxy-D-glucarate + H2O (R08056, EC 4.2.1.40). Catalysed by glucarate dehydratase: BF49_5763.
2-Dehydro-3-deoxy-L-arabinonate <=> 2,5-Dioxopentanoate. 2-Dehydro-3-deoxy-L-arabinonate <=> 2,5-Dioxopentanoate + H2O (R02278, EC 4.2.1.43). Catalysed by 2-keto-3-deoxy-L-arabinonate dehydratase: BF49_3436.
Indole-3-acetaldehyde <=> Indole-3-acetate. Indole-3-acetaldehyde + NAD+ + H2O <=> Indole-3-acetate + NADH + H+ (R02678, EC 1.2.1.3). Catalysed by aldehyde dehydrogenase (NAD+): BF49_1272, BF49_1867, BF49_3132.
(Indol-3-yl)acetamide <=> Indole-3-acetate. (Indol-3-yl)acetamide + H2O <=> Indole-3-acetate + Ammonia (R03096, EC 3.5.1.4, 3.5.1.-). Catalysed by amidase: BF49_0537, BF49_0581, BF49_1341, BF49_1778, BF49_2820, BF49_4919, BF49_7215; indoleacetamide hydrolase: BF49_3116.
(Indol-3-yl)acetamide <=> 3-Indoleacetonitrile. (Indol-3-yl)acetamide <=> 3-Indoleacetonitrile + H2O (R04020, EC 4.2.1.84). Catalysed by nitrile hydratase subunit alpha: BF49_7011; nitrile hydratase subunit beta: BF49_7012.
3-Indoleacetonitrile <=> Indole-3-acetate. 3-Indoleacetonitrile + 2 H2O <=> Indole-3-acetate + Ammonia (R03093, EC 3.5.5.1). Catalysed by nitrilase: BF49_6424.
